A KEGG organism pathway
Organism: Alteromonas sp. OM2203 (Prokaryotes > Bacteria > other Gammaproteobacteria > Alteromonas)
Derived from the reference map by orthology, which does not show that the pathway is active here.
Only part of this genome's gene assignments is listed here.

Interactions and regulation (reference wiring, genes placed by orthology):
* beta-Lactam antibiotics inhibits mrdA and tolC.

Genes:
* mrdA (ACM0P2_09320): penicillin-binding protein 2 [K05515; EC 3.4.16.4]
* tolC (ACM0P2_02810): outer membrane protein [K12340]

Name of this pathway: beta-Lactam resistance - Alteromonas sp. OM2203
KEGG pathway altz01501
Class: Human Diseases > Drug resistance: antimicrobial
